Nitrogen metabolism in Mediterraneibacter torques
Subsystem of 33039.31 (emmamglass/ProbioticsAndWomensHealth), a genome-scale metabolic model of Mediterraneibacter torques. It holds 6 reactions and 11 genes.
The model file names no subsystems; reactions are grouped by the subsystem or pathway that their identifiers have in BiGG, VMH, KEGG or MetaCyc, so a group may be only a fragment of its pathway.
The model names genes by KEGG entries, such as cpy:Cphy_2846. These are probably homologs, not this organism's own genes.

1. Hydroxylamine Reductase (Nadh), EC 1.7.1.10, 1.7.99.1
   Hydroxylamine + NADH + 2 H+ -> H2O + NAD + NH3  (cytosol)
   Genes: cpy:Cphy_2846 or rgn:RGna_09195

2. ethylnitronate:oxygen 2-oxidoreductase (nitrite-forming), EC 1.13.12.16
   Ethylnitronate + FMNH2 + O2 + H+ <-> H2O + FMN + Acetaldehyde + Nitrite  (cytosol)
   Genes: bao:BAMF_2926 or abut:Ami103574_14870

3. ammonium-hydroxide:NADP+ oxidoreductase, EC 1.7.1.4
   Nitrite + 3 NADH + 4 H+ -> NH4OH + H2O + 3 NAD  (cytosol)
   Genes: csh:Closa_1350 or phx:KGNDJEFE_00545

4. Ammonia:ferredoxin oxidoreductase, EC 1.7.7.1
   2 H2O + NH3 + 6 Oxidizedferredoxin <-> 7 H+ + Nitrite + 6 Reducedferredoxin  (cytosol)

5. reduced ferredoxin:dinitrogen oxidoreductase (ATP-hydrolysing), EC 1.18.6.1
   N2 + 16 H2O + 16 ATP + 8 Reducedferredoxin <-> 16 ADP + 16 Phosphate + 2 NH3 + 6 H+ + 8 Oxidizedferredoxin + H2  (cytosol)
   Genes: mmz:MmarC7_1147

6. ATP:carbamate phosphotransferase, EC 2.7.2.2
   Carbamate + ATP <-> ADP + Carbamoylphosphate  (cytosol)
   Genes: blau:DQQ01_08890 or csci:HDCHBGLK_01948 or haxi:HAALTHF_04080n or blau:DQQ01_08895

Genes: cpy:Cphy_2846, rgn:RGna_09195, csh:Closa_1350, phx:KGNDJEFE_00545, bao:BAMF_2926, abut:Ami103574_14870, blau:DQQ01_08890, csci:HDCHBGLK_01948, haxi:HAALTHF_04080n, blau:DQQ01_08895, mmz:MmarC7_1147